Pantothenate and CoA biosynthesis in Synechocystis sp. PCC 6803
Subsystem of Path2Models BMID000000142211, a genome-scale metabolic model of Synechocystis sp. PCC 6803. It holds 19 reactions and 28 genes.
The model assigns no subsystems; reactions are grouped by the KEGG pathway of their KEGG reaction, so a group may be only a fragment of its pathway. Arrows are two-way because the pipeline did not curate directions.

- H(+) + 2 pyruvate <=> CO(2) + 2-acetyllactate in the intracellular. pyruvate:pyruvate acetaldehydetransferase (decarboxylating) (EC 2.2.1.6, 4.1.3.18), encoded by SYNGTS_1401 or SYNGTS_1408 or SYNGTS_2312 or MetaCyc_GJOT_1425_MONOMER or MetaCyc_GJOT_1417_MONOMER or MetaCyc_GJOT_2352_MONOMER.
- H(+) + 2-acetyllactate + NADPH <=> NADP(+) + 2,3-dihydroxy-3-methylbutanoate in the intracellular. 2,3-Dihydroxy-3-methylbutanoate:NADP+ oxidoreductase (isomerizing) (EC 1.1.1.86), encoded by SYNGTS_2962 or MetaCyc_GJOT_3011_MONOMER.
- 2,3-dihydroxy-3-methylbutanoate <=> H2O + 3-methyl-2-oxobutanoate in the intracellular. 2,3-Dihydroxy-3-methylbutanoate hydro-lyase (EC 4.2.1.9), encoded by SYNGTS_3101 or MetaCyc_GJOT_3158_MONOMER.
- 3-methyl-2-oxobutanoate + L-glutamate <=> L-valine zwitterion + 2-oxoglutarate in the intracellular. L-Valine:2-oxoglutarate aminotransferase (EC 2.6.1.42, 2.6.1.6), encoded by SYNGTS_2829 or MetaCyc_GJOT_2875_MONOMER.
- (6R)-5,10-methylenetetrahydrofolate + H2O + 3-methyl-2-oxobutanoate <=> (6S)-5,6,7,8-tetrahydrofolate + 2-dehydropantoate in the intracellular. 5,10-Methylenetetrahydrofolate:3-methyl-2-oxobutanoate hydroxymethyltransferase (EC 2.1.2.11), encoded by SYNGTS_2850 or MetaCyc_GJOT_2896_MONOMER.
- H(+) + NADPH + 2-dehydropantoate <=> NADP(+) + (R)-pantoate in the intracellular. (R)-Pantoate:NADP+ 2-oxidoreductase (EC 1.1.1.169), no gene assigned.
- H(+) + diphosphate(3-) + AMP + (R)-pantothenate <=> beta-alanine zwitterion + ATP + (R)-pantoate in the intracellular. (R)-Pantoate:beta-alanine ligase (AMP-forming) (EC 6.3.2.1), encoded by SYNGTS_1590 or MetaCyc_GJOT_1610_MONOMER.
- H(+) + L-aspartate(1-) <=> CO(2) + beta-alanine zwitterion in the intracellular. L-aspartate 1-carboxy-lyase (beta-alanine-forming) (EC 4.1.1.11, 4.1.1.15), encoded by SYNGTS_0488 or SYNGTS_2506 or MetaCyc_GJOT_2550_MONOMER.
- H2O + (R)-pantothenate <=> beta-alanine zwitterion + (R)-pantoate in the intracellular. Pantothenate amidohydrolase (EC 3.5.1.22), encoded by SYNGTS_1590.
- H(+) + N-[(R)-4-phosphonatopantothenoyl]-L-cysteinate <=> CO(2) + D-pantetheine 4'-phosphate in the intracellular. N-[(R)-4'-Phosphopantothenoyl]-L-cysteine carboxy-lyase (EC 4.1.1.36), encoded by SYNGTS_1368 or MetaCyc_GJOT_1384_MONOMER.
- H(+) + D-pantetheine 4'-phosphate + ADP <=> pantetheine + ATP in the intracellular. ATP:pantothenate 4'-phosphotransferase (EC 2.7.1.33, 2.7.1.34), encoded by SYNGTS_1545.
- H(+) + ATP + D-pantetheine 4'-phosphate <=> diphosphate(3-) + 3'-dephospho-CoA(2-) in the intracellular. ATP:pantetheine-4'-phosphate adenylyltransferase (EC 2.7.7.3), encoded by SYNGTS_2575 or MetaCyc_GJOT_2620_MONOMER.
- H(+) + CoA + ADP <=> ATP + 3'-dephospho-CoA(2-) in the intracellular. ATP:dephospho-CoA 3'-phosphotransferase (EC 2.7.1.24), encoded by SYNGTS_2910 or MetaCyc_GJOT_2958_MONOMER.
- H2O + 3'-dephospho-CoA(2-) <=> 2 H(+) + AMP + D-pantetheine 4'-phosphate in the intracellular. Dephospho-CoA nucleotidohydrolase (EC 3.6.1.9), encoded by SYNGTS_2575.
- H(+) + diphosphate(3-) + AMP + N-[(R)-4-phosphonatopantothenoyl]-L-cysteinate <=> ATP + (R)-4'-phosphopantothenate + L-cysteine zwitterion in the intracellular. (R)-4'-Phosphopantothenate:L-cysteine ligase (EC 6.3.2.5), encoded by SYNGTS_1368.
- (R)-4'-phosphopantothenate + L-cysteine zwitterion + CTP(3-) <=> H(+) + diphosphate(3-) + CMP + N-[(R)-4-phosphonatopantothenoyl]-L-cysteinate in the intracellular. (R)-4'-Phosphopantothenate:L-cysteine ligase (EC 6.3.2.5), encoded by SYNGTS_1368 or MetaCyc_GJOT_1384_MONOMER.
- H(+) + N-[(R)-4-phosphonatopantothenoyl]-L-cysteinate + ADP <=> ATP + N-[(R)-pantothenoyl]-L-cysteinate in the intracellular. ATP:pantothenate 4'-phosphotransferase (EC 2.7.1.33), encoded by SYNGTS_1545.
- H(+) + (R)-4'-phosphopantothenate + ADP <=> ATP + (R)-pantothenate in the intracellular. ATP:pantothenate 4'-phosphotransferase (EC 2.7.1.33), encoded by SYNGTS_1545 or MetaCyc_GJOT_1563_MONOMER.
- CoA + apo-[acyl-carrier protein] <=> adenosine 3',5'-bisphosphate + holo-[acyl-carrier protein] in the intracellular. CoA:apo-[acyl-carrier-protein] pantetheinephosphotransferase (EC 2.7.8.-, 2.7.8.7), encoded by SYNGTS_2363.